One subsystem of AGORA2 Escherichia coli 2875150, a genome-scale metabolic model of Escherichia coli 2875150, version 2.01: 16 reactions and 19 genes.

1. 3,4-Dihydroxy-2-butanone-4-phosphate synthase, EC 4.1.99.12
   D-ribulose 5-phosphate(2-) => 3,4-dihydroxy-2-butanone 4-phosphate + Formate + H+  (cytosol)
   Genes: 1116036.3.3853_6.peg

2. riboflavin synthase, EC 2.5.1.9
   4-(1-D-Ribitylamino)-5-aminouracil + 3,4-dihydroxy-2-butanone 4-phosphate => 6,7-Dimethyl-8-(1-D-ribityl)lumazine + 2 H2O + phosphate  (cytosol)
   Genes: 1116036.3.836_8.peg

3. riboflavin synthase, EC 2.5.1.9
   2 6,7-Dimethyl-8-(1-D-ribityl)lumazine => 4-(1-D-Ribitylamino)-5-aminouracil + Riboflavin  (cytosol)
   Genes: 1116036.3.2327_10.peg

4. CTP:riboflavin 5-phosphotransferase
   CTP + Riboflavin <=> CDP + FMN + H+  (cytosol)
   Genes: WP_001401167.1

5. Acid Phosphatase (FMN), EC 3.1.3.2
   FMN + H2O => phosphate + Riboflavin  (cytosol)
   Genes: WP_000985541.1 or WP_000114276.1

6. Riboflavin Kinase, EC 2.7.1.26
   ATP + Riboflavin => ADP + FMN + H+  (cytosol)
   Genes: 1116036.3.432_17_19.peg

7. FMN Adenylyltransferase, EC 2.7.7.2
   ATP + FMN + H+ => FAD + Diphosphate  (cytosol)
   Genes: 1116036.3.432_17_19.peg

8. FMN reductase, EC 1.5.1.29
   FMN + H+ + NADH => Reduced FMN + NAD+  (cytosol)
   Genes: EC2875150_RS17595 or WP_001028095.1 or WP_001404941.1

9. diaminohydroxyphosphoribosylaminopryrimidine deaminase (25drapp), EC 3.5.4.26
   2,5-Diamino-6-(ribosylamino)-4-(3H)-pyrimidinone 5-phosphate + H2O + H+ => 5-Amino-6-(5-phosphoribosylamino)uracil + Ammonium  (cytosol)
   Genes: 1116036.3.835_2_5.peg

10. 5-amino-6-(5-phosphoribosylamino)uracil reductase, EC 1.1.1.193
   5-Amino-6-(5-phosphoribosylamino)uracil + H+ + NADPH => 5-Amino-6-(5-phosphoribitylamino)uracil + NADP+  (cytosol)
   Genes: 1116036.3.835_2_5.peg

11. pyrimidine phosphatase, EC 3.1.3.-
   5-Amino-6-(5-phosphoribitylamino)uracil + H2O => 4-(1-D-Ribitylamino)-5-aminouracil + phosphate  (cytosol)
   Genes: WP_001405326.1

12. Ferroxidase, EC 1.16.3.1
   4 Fe2+ + 4 H+ + O2 => 4 Fe3+ + 2 H2O  (cytosol)
   Genes: EC2875150_RS18260

13. GTP cyclohydrolase II, EC 3.5.4.25
   GTP + 3 H2O => 2,5-Diamino-6-hydroxy-4-(5-phosphoribosylamino)-pyrimidine + Formate + 2 H+ + Diphosphate  (cytosol)
   Genes: 1116036.3.1907.peg

14. diaminohydroxyphosphoribosylaminopyrimidine deaminase, EC 3.5.4.26
   2,5-Diamino-6-hydroxy-4-(5-phosphoribosylamino)-pyrimidine + H2O + H+ => 5-Amino-6-(5-phosphoribosylamino)uracil + Ammonium  (cytosol)
   Genes: EC2875150_RS20395 and EC2875150_RS20395

15. GTP diphosphokinase, EC 2.7.6.5
   ATP + GTP => AMP + Guanosine 3-diphosphate 5-triphosphate + H+  (cytosol)
   Genes: EC2875150_RS08335 or EC2875150_RS04085

16. 5-Nucleotidase (dTMP), EC 3.1.3.35, 3.1.3.5, 3.1.3.89
   H2O + NMN => phosphate + N-Ribosylnicotinamide  (cytosol)
   Genes: EC2875150_RS20045 or EC2875150_RS02015

Genes: WP_000985541.1, WP_000114276.1, 1116036.3.835_2_5.peg, 1116036.3.3853_6.peg, EC2875150_RS20395, EC2875150_RS18260, 1116036.3.432_17_19.peg, EC2875150_RS17595, WP_001028095.1, WP_001404941.1, 1116036.3.1907.peg, EC2875150_RS08335, EC2875150_RS04085, EC2875150_RS20045, EC2875150_RS02015, WP_001405326.1, WP_001401167.1, 1116036.3.836_8.peg, 1116036.3.2327_10.peg

Subsystem: Vitamin B2 metabolism